AGORA2 Enterococcus faecium UAA1280: Bile acid metabolism
Organism: Enterococcus faecium UAA1280
4 reactions and 1 gene.

1. Glycochenodeoxycholate hydrolysis by bile salt hydrolase (EC 3.5.1.24) (GCDCHOLBHSe)
   glycochenodeoxycholate + Water => chenodeoxycholate + Glycine + proton  (extracellular space)
   Genes: 1158553.3.1161_19.peg

2. Glycocholate hydrolysis by bile salt hydrolase (EC 3.5.1.24) (GCHOLBHSe)
   glycocholate + Water => Cholate + Glycine + proton  (extracellular space)
   Genes: 1158553.3.1161_19.peg

3. Taurochenodeoxycholate hydrolysis by bile salt hydrolase (EC 3.5.1.24, EC 3.5.1.74) (TCDCHOLBHSe)
   Water + taurochenodeoxycholate => chenodeoxycholate + proton + Taurine  (extracellular space)
   Genes: 1158553.3.1161_19.peg

4. Taurocholate hydrolysis by bile salt hydrolase (EC 3.5.1.24) (TCHOLBHSe)
   Water + taurocholate => Cholate + proton + Taurine  (extracellular space)
   Genes: 1158553.3.1161_19.peg